Cardiolipin Biosynthesis CL(16:0/16:1(9Z)/18:1(9Z)/16:0) (SMP0068529, PW069542)

Organism: Mus musculus
Category: Metabolic

Summary:
Cardiolipin (CL) is an important component of the inner mitochondrial membrane where it constitutes about 20% of the total lipid composition. It is essential for the optimal function of numerous enzymes that are involved in mitochondrial energy metabolism (Wikipedia). Cardiolipin biosynthesis occurs mainly in the mitochondria, but there also exists an alternative synthesis route for CDP-diacylglycerol that takes place in the endoplasmic reticulum. This second route may supplement this pathway. All membrane-localized enzymes are coloured dark green in the image. First, dihydroxyacetone phosphate (or glycerone phosphate) from glycolysis is used by the cytosolic enzyme glycerol-3-phosphate dehydrogenase [NAD(+)] to synthesize sn-glycerol 3-phosphate. Second, the mitochondrial outer membrane enzyme glycerol-3-phosphate acyltransferase esterifies an acyl-group to the sn-1 position of sn-glycerol 3-phosphate to form 1-acyl-sn-glycerol 3-phosphate (lysophosphatidic acid or LPA). Third, the enzyme 1-acyl-sn-glycerol-3-phosphate acyltransferase converts LPA into phosphatidic acid (PA or 1,2-diacyl-sn-glycerol 3-phosphate) by esterifying an acyl-group to the sn-2 position of the glycerol backbone. PA is then transferred to the inner mitochondrial membrane to continue cardiolipin synthesis. Fourth, magnesium-dependent phosphatidate cytidylyltransferase catalyzes the conversion of PA into CDP-diacylglycerol. Fifth, CDP-diacylglycerol--glycerol-3-phosphate 3-phosphatidyltransferase synthesizes phosphatidylglycerophosphate (PGP). Sixth, phosphatidylglycerophosphatase and protein-tyrosine phosphatase dephosphorylates PGP to form phosphatidylglycerol (PG). Last, cardiolipin synthase catalyzes the synthesis of cardiolipin by transferring a phosphatidyl group from a second CDP-diacylglycerol to PG. It requires a divalent metal cation cofactor.

Reactions and transport:
1. NADH + Dihydroxyacetone phosphate + Hydrogen Ion => NAD + Glycerol 3-phosphate; enzyme: Glycerol-3-phosphate dehydrogenase [NAD(+)], cytoplasmic (Gpd1)
2. Palmityl-CoA + Glycerol 3-phosphate => Coenzyme A + LPA(16:0/0:0); enzyme: Glycerol-3-phosphate acyltransferase 1, mitochondrial (Gpam)
3. LPA(16:0/0:0) + Palmitoleyl-CoA => Coenzyme A + PA(16:0/16:1(9Z)); enzyme: 1-acyl-sn-glycerol-3-phosphate acyltransferase epsilon (Agpat5)
4. Transport: PA(16:0/16:1(9Z)) [Mitochondrial Outer Membrane] => PA(16:0/16:1(9Z)) [Mitochondrial Inner Membrane]
5. Cytidine triphosphate + PA(16:0/16:1(9Z)) => CDP-DG(16:0/16:1(9Z)) + Pyrophosphate; enzyme: Phosphatidate cytidylyltransferase 2 (Cds2); EC 2.7.7.41
6. CDP-DG(16:0/16:1(9Z)) + Glycerol 3-phosphate => PGP(16:0/16:1(9Z)) + Cytidine monophosphate; enzyme: CDP-diacylglycerol--glycerol-3-phosphate 3-phosphatidyltransferase, mitochondrial (Pgs1); EC 2.7.8.5
7. PGP(16:0/16:1(9Z)) + Water => PG(16:0/16:1(9Z)) + Phosphate; enzyme: Phosphatidylglycerophosphatase and protein-tyrosine phosphatase 1 (Ptpmt1)
8. PG(16:0/16:1(9Z)) + CDP-DG(18:1(9Z)/16:0) => Cytidine monophosphate + CL(16:0/16:1(9Z)/18:1(9Z)/16:0); enzyme: Cardiolipin synthase (CMP-forming) (Crls1)

Linked pathways:
Glycolysis via Dihydroxyacetone phosphate

Proteins:
Glycerol-3-phosphate acyltransferase 1, mitochondrial (Gpam, Q61586); Phosphatidylglycerophosphatase and protein-tyrosine phosphatase 1 (Ptpmt1, Q66GT5); CDP-diacylglycerol--glycerol-3-phosphate 3-phosphatidyltransferase, mitochondrial (Pgs1, Q8BHF7); Phosphatidate cytidylyltransferase 2 (Cds2, Q99L43); 1-acyl-sn-glycerol-3-phosphate acyltransferase epsilon (Agpat5, Q9D1E8); Cardiolipin synthase (CMP-forming) (Crls1, Q80ZM8); Glycerol-3-phosphate dehydrogenase [NAD(+)], cytoplasmic (Gpd1, P13707)

Metabolites:
CDP-DG(16:0/16:1(9Z)); CDP-DG(18:1(9Z)/16:0); CL(16:0/16:1(9Z)/18:1(9Z)/16:0); Coenzyme A; Cytidine monophosphate; Cytidine triphosphate; Dihydroxyacetone phosphate; Glycerol 3-phosphate; Hydrogen Ion; LPA(16:0/0:0); NAD; NADH; PA(16:0/16:1(9Z)); PG(16:0/16:1(9Z)); PGP(16:0/16:1(9Z)); Palmitoleyl-CoA; Palmityl-CoA; Phosphate; Pyrophosphate; Water